Pathway: Aminobenzoate degradation - Mannheimia haemolytica USMARC_2286
KEGG pathway mhal00627
Organism: Mannheimia haemolytica USMARC_2286 (Prokaryotes > Bacteria > other Gammaproteobacteria > Mannheimia)
Projected from a reference pathway through KEGG orthologs, so not all of it need apply to this organism.
Class: Metabolism > Xenobiotics biodegradation and metabolism

## Reactions
* Benzoyl phosphate => Benzoate. Benzoyl phosphate + H2O <=> Benzoate + Orthophosphate (R01421, EC 3.6.1.7). Catalysed by acylphosphatase: N220_02590.
* Phenol => 4-Hydroxybenzoate. 4-Hydroxybenzoate <=> Phenol + CO2 (R01238, EC 4.1.1.61). Catalysed by flavin prenyltransferase: N220_07755.
